# Bacterial chemotaxis - Sagittula sp. P11
KEGG pathway sagu02030
Organism: Sagittula sp. P11 (Prokaryotes > Bacteria > Alphaproteobacteria > Sagittula)
Derived from the reference map by orthology, which does not show that the pathway is active here.
Class: Cellular Processes > Cell motility

Chemotaxis is the process by which cells sense chemical gradients in their environment and then move towards more favorable conditions. In chemotaxis, events at the receptors control autophosphorylation of the CheA histidine kinase, and the phosphohistidine is the substrate for the response regulator CheY, which catalyzes the transfer of the phosphoryl group to a conserved aspartate. The resulting CheY-P can interact with the switch mechanism in the motor. This interaction causes a change in behavior, such as in direction or speed of rotation of flagella.

Interactions and regulation (reference wiring, genes placed by orthology):
* CDO87_03100 [cheD] activates CDO87_20195 [mcp] group (CDO87_20195 [mcp], CDO87_11900 [mcp], CDO87_21400 [mcp], CDO87_21725 [mcp], CDO87_05290 [mcp], CDO87_05415 [mcp], CDO87_01165 [mcp], CDO87_01365 [mcp]).
* CDO87_20195 [mcp] group activates CDO87_03075 [cheW].
* CDO87_03080 [cheR]/CDO87_17560 [cheBR]/CDO87_11745 [cheBR] activates and inhibits CDO87_20195 [mcp] group by methylation.
* CDO87_17575 [cheB] group (CDO87_17575 [cheB], CDO87_03095 [cheB], CDO87_17560 [cheBR], CDO87_11745 [cheBR]) activates and inhibits CDO87_20195 [mcp] group by demethylation.
* CDO87_09890 [fliN] inhibits CDO87_03065 [cheY]/CDO87_03085 [cheY]/CDO87_13465 [cheY] by dephosphorylation.
* CDO87_03065 [cheY]/CDO87_03085 [cheY]/CDO87_13465 [cheY] acts indirectly on the complex of CDO87_09890 [fliN] + CDO87_03690 [fliM] + CDO87_18555 [fliG].
* The complex of CDO87_09890 [fliN] + CDO87_03690 [fliM] + CDO87_18555 [fliG] acts indirectly on the complex of motA + CDO87_10305 [motB]/CDO87_12810 [motB].
* D-Ribose activates CDO87_05475 [rbsB] group (CDO87_05475 [rbsB], CDO87_19325 [rbsB], CDO87_26500 [rbsB], CDO87_26540 [rbsB], CDO87_03235 [rbsB]).

Genes:
* CDO87_20195: methyl-accepting chemotaxis protein [K03406]
* CDO87_11900: chemotaxis protein [K03406]
* CDO87_21400: chemotaxis protein [K03406]
* CDO87_21725: chemotaxis protein [K03406]
* CDO87_05290: chemotaxis protein [K03406]
* CDO87_05415: chemotaxis protein [K03406]
* CDO87_01165: chemotaxis protein [K03406]
* CDO87_01365: chemotaxis protein [K03406]
* CDO87_05475: ABC transporter substrate-binding protein [K10439]
* CDO87_19325: ABC transporter substrate-binding protein [K10439]
* CDO87_26500: ABC transporter substrate-binding protein [K10439]
* CDO87_26540: ABC transporter substrate-binding protein [K10439]
* CDO87_03235: sugar transporter [K10439]
* CDO87_03075: chemotaxis protein CheW [K03408]
* CDO87_03065: two-component system response regulator [K03413]
* CDO87_03085: hypothetical protein [K03413]
* CDO87_13465: hypothetical protein [K03413]
* CDO87_17575: hypothetical protein [K03412; EC 3.1.1.61, 3.5.1.44]
* CDO87_03095: chemotaxis protein CheB [K03412; EC 3.1.1.61, 3.5.1.44]
* CDO87_17560: hypothetical protein [K13924; EC 2.1.1.80, 3.1.1.61]
* CDO87_11745: chemotaxis protein CheR [K13924; EC 2.1.1.80, 3.1.1.61]
* CDO87_03100: chemotaxis protein CheD [K03411; EC 3.5.1.44]
* CDO87_03080: chemotaxis protein [K00575; EC 2.1.1.80]
* CDO87_18555: flagellar motor switch protein FliG [K02410]
* CDO87_03690: flagellar motor switch protein FliM [K02416]
* CDO87_09890: hypothetical protein [K02417]
* motA (CDO87_10330): flagellar motor stator protein MotA [K02556]
* CDO87_10305: chemotaxis protein MotB [K02557]
* CDO87_12810: flagellar motor protein [K02557]
